One subsystem of SRR9219823.asm1 (Gibbons-Lab/2021_microbiome_course_data), a genome-scale metabolic model of an organism or community that the file does not name: 4 reactions and 2 genes.
The model file names no subsystems; reactions are grouped by the subsystem or pathway that their identifiers have in BiGG, VMH, KEGG or MetaCyc, so a group may be only a fragment of its pathway.

- 3-Ureidoisobutyrate + H2O + 2 H+ → L-3-Amino-isobutanoate + CO2 + Ammonium in the cytosol. Beta ureidopropionase, no gene assigned.
- H2O + O2 + Urate → 5-Hydroxyisourate + Hydrogen peroxide + H+ in the cytosol. Urate oxidase (EC 1.7.3.3), encoded by k141_79_27.
- 5-Hydroxyisourate + H2O ⇌ 5-Hydroxy-2-oxo-4-ureido-2,5-dihydro-1H-imidazole-5-carboxylate in the cytosol. Hydroxyisourate hydrolase (EC 3.5.2.17), encoded by k141_39_62.
- 5-Hydroxy-2-oxo-4-ureido-2,5-dihydro-1H-imidazole-5-carboxylate + H+ → Allantoin + CO2 in the cytosol. 5-Hydroxy-2-oxo-4-ureido-2,5-dihydro-1H-imidazole-5-carboxylate decarboxylase, spontaneous, no gene assigned.

Genes: k141_39_62, k141_79_27

Subsystem: Alternate Carbon and Nitrogen source, Nucleotide Metabolism